GCA_014931415.1 (dienerlab/2026_strain_course), a genome-scale metabolic model of an organism or community that the file does not name: subsystems with one or two reactions (part 2 of 3)

thiosulfate oxidation I (to tetrathionate)
1. hydrogen-sulfide:NADP+ oxidoreductase, EC 1.8.1.2
   3 H+ + 3 NADPH + Sulfite => 3 H2O + 3 NADP + H2S  (cytosol)
   Genes: CP063121_1_1721 and CP063121_1_1722

ergothioneine biosynthesis I (bacteria)
1. L-Glutamate:L-cysteine gamma-ligase (ADP-forming), EC 6.3.2.2
   ATP + L-Glutamate + L-Cysteine => Phosphate + H+ + ADP + gamma-Glutamylcysteine  (cytosol)
   Genes: CP063121_1_1198

L-cysteine degradation III
1. L-Cysteine:2-oxoglutarate aminotransferase, EC 2.6.1.1, 2.6.1.57, 2.6.1.27
   2-Oxoglutarate + L-Cysteine <=> L-Glutamate + Mercaptopyruvate  (cytosol)
   Genes: CP063121_1_1202 or CP063121_1_1426

PWY3
1. L-cysteinylglycine dipeptidase, EC 3.4.11.1
   H2O + Cys-Gly => Glycine + L-Cysteine  (cytosol)
   Genes: CP063121_1_1262 or CP063121_1_549
2. rxn12003, EC 3.4.11.1
   H2O + R-S-Cysteinylglycine <=> H+ + Glycine + R-S-Alanine  (cytosol)
   Genes: CP063121_1_1262

glycine biosynthesis I
1. 5,10-Methylenetetrahydrofolate:glycine hydroxymethyltransferase, EC 2.1.2.1
   H2O + Glycine + 5-10-Methylenetetrahydrofolate <=> L-Serine + Tetrahydrofolate  (cytosol)
   Genes: CP063121_1_104
2. 5,10-methylenetetrahydromethanopterin:glycine hydroxymethyltransferase, EC 2.1.2.1
   L-Serine + H4MPT => H2O + Glycine + 5,10-Methylenetetrahydromethanopterin  (cytosol)
   Genes: CP063121_1_104 Closed in the default model.

pyrimidine nucleobases salvage I
1. UMP:diphosphate phospho-alpha-D-ribosyltransferase, EC 2.4.2.9
   PRPP + Uracil => PPi + H+ + UMP  (cytosol)
   Genes: CP063121_1_1824 or CP063121_1_553

4-hydroxy-2(1H)-quinolone biosynthesis
1. chorismate pyruvate-lyase (amino-accepting; anthranilate-forming), EC 4.1.3.27
   NH3 + Chorismate => H2O + H+ + Pyruvate + Anthranilate  (cytosol)
   Genes: CP063121_1_1408 and CP063121_1_1409
2. Chorismate pyruvate-lyase (amino-accepting), EC 4.1.3.27
   L-Glutamine + Chorismate => H+ + Pyruvate + L-Glutamate + Anthranilate  (cytosol)
   Genes: CP063121_1_1408 and CP063121_1_1409

phosphatidylcholine resynthesis via glycerophosphocholine
1. sn-Glycero-3-phosphocholine glycerophosphohydrolase, EC 3.1.4.46
   H2O + Glycerophosphocholine => H+ + Glycerol-3-phosphate + Choline  (cytosol)
   Genes: CP063121_1_657
2. sn-Glycero-3-phosphoethanolamine glycerophosphohydrolase, EC 3.1.4.46
   H2O + Glycerophosphoethanolamine => H+ + Glycerol-3-phosphate + Aminoethanol  (cytosol)
   Genes: CP063121_1_657

PRPP biosynthesis
1. ATP:D-ribose-5-phosphate diphosphotransferase, EC 2.7.6.1
   ATP + ribose-5-phosphate => H+ + AMP + PRPP  (cytosol)
   Genes: CP063121_1_1662
2. ATP:D-ribose-5-phosphate diphosphotransferase, EC 2.7.6.1
   ATP + alpha-D-Ribose 5-phosphate => H+ + AMP + PRPP  (cytosol)
   Genes: CP063121_1_1662

RIB5PISOM-RXN-PWY
1. D-ribose-5-phosphate aldose-ketose-isomerase, EC 5.3.1.6
   ribose-5-phosphate <=> D-Ribulose5-phosphate  (cytosol)
   Genes: CP063121_1_466
2. D-ribose-5-phosphate aldose-ketose-isomerase, EC 5.3.1.6
   alpha-D-Ribose 5-phosphate <=> D-Ribulose5-phosphate  (cytosol)
   Genes: CP063121_1_466

GAPDHSYNEC-RXN-PWY
1. D-Glyceraldehyde-3-phosphate:NAD+ oxidoreductase(phosphorylating), EC 1.2.1.12
   Phosphate + NAD + Glyceraldehyde3-phosphate <=> H+ + NADH + 1,3-Bisphospho-D-glycerate  (cytosol)
   Genes: CP063121_1_1816
2. D-Glyceraldehyde-3-phosphate:NADP+ oxidoreductase(phosphorylating), EC 1.2.1.13
   H+ + NADPH + 1,3-Bisphospho-D-glycerate => Phosphate + NADP + Glyceraldehyde3-phosphate  (cytosol)
   Genes: CP063121_1_1816

galactitol degradation
1. ATP:D-tagatose-6-phosphate 1-phosphotransferase, EC 2.7.1.11
   ATP + D-Tagatose 6-phosphate => H+ + ADP + D-Tagatose 1,6-biphosphate  (cytosol)
   Genes: CP063121_1_870
2. D-tagatose 1,6-bisphosphate D-glyceraldehyde-3-phosphate-lyase (glycerone-phosphate-forming), EC 4.1.2.40
   D-Tagatose 1,6-biphosphate <=> Glycerone-phosphate + Glyceraldehyde3-phosphate  (cytosol)

lactose and galactose degradation I
1. ATP:D-tagatose-6-phosphate 1-phosphotransferase, EC 2.7.1.11
   ATP + D-Tagatose 6-phosphate => H+ + ADP + D-Tagatose 1,6-biphosphate  (cytosol)
   Genes: CP063121_1_870
2. D-tagatose 1,6-bisphosphate D-glyceraldehyde-3-phosphate-lyase (glycerone-phosphate-forming), EC 4.1.2.40
   D-Tagatose 1,6-biphosphate <=> Glycerone-phosphate + Glyceraldehyde3-phosphate  (cytosol)

D-tagatose degradation
1. D-tagatose 1,6-bisphosphate D-glyceraldehyde-3-phosphate-lyase (glycerone-phosphate-forming), EC 4.1.2.40
   D-Tagatose 1,6-biphosphate <=> Glycerone-phosphate + Glyceraldehyde3-phosphate  (cytosol)

ARGSYN-SUCC-PWY
1. L-Citrulline:L-aspartate ligase (AMP-forming), EC 6.3.4.5
   ATP + L-Aspartate + Citrulline => PPi + 2 H+ + AMP + L-Argininosuccinate  (cytosol)
   Genes: CP063121_1_1731
2. 2-(Nomega-L-arginino)succinate arginine-lyase (fumarate-forming), EC 4.3.2.1
   L-Argininosuccinate <=> Fumarate + L-Arginine  (cytosol)
   Genes: CP063121_1_141

ascorbate glutathione cycle
1. Glutathione:dehydroascorbate oxidoreductase, EC 1.8.5.1
   Oxidized glutathione + L-Ascorbate => 2 GSH + Dehydroascorbate  (cytosol)
   Genes: CP063121_1_1400

mevalonate pathway II (archaea)
1. Isopentenyl-diphosphate delta3-delta2-isomerase, EC 5.3.3.2
   Isopentenyldiphosphate <=> DMAPP  (cytosol)
2. Isopentenyl phosphate isomerase, EC 5.3.3.2
   Isopentenyl phosphate <=> DMAP  (cytosol)

isoprene biosynthesis II (engineered)
1. Isopentenyl-diphosphate delta3-delta2-isomerase, EC 5.3.3.2
   Isopentenyldiphosphate <=> DMAPP  (cytosol)
2. Isopentenyl phosphate isomerase, EC 5.3.3.2
   Isopentenyl phosphate <=> DMAP  (cytosol)

mevalonate pathway I
1. Isopentenyl-diphosphate delta3-delta2-isomerase, EC 5.3.3.2
   Isopentenyldiphosphate <=> DMAPP  (cytosol)
2. Isopentenyl phosphate isomerase, EC 5.3.3.2
   Isopentenyl phosphate <=> DMAP  (cytosol)

pyruvate fermentation to butanol I
1. butanal:NAD+ oxidoreductase (CoA-acylating), EC 1.2.1.10
   NAD + CoA + Butanal <=> H+ + NADH + Butyryl-CoA  (cytosol)
2. rxn02527, EC 1.1.1.-
   H+ + NADH + Butanal <=> NAD + n-Butanol  (cytosol)
   Genes: CP063121_1_294

pyruvate fermentation to butanol II (engineered)
1. butanal:NAD+ oxidoreductase (CoA-acylating), EC 1.2.1.10
   NAD + CoA + Butanal <=> H+ + NADH + Butyryl-CoA  (cytosol)
2. rxn02527, EC 1.1.1.-
   H+ + NADH + Butanal <=> NAD + n-Butanol  (cytosol)
   Genes: CP063121_1_294

4-oxopentanoate degradation
1. Butanoate:CoA ligase (AMP-forming), EC 6.2.1.2, 6.2.1.3
   ATP + CoA + Butyrate => PPi + H+ + AMP + Butyryl-CoA  (cytosol)
   Genes: CP063121_1_1369 or CP063121_1_1817

ethylmalonyl-CoA pathway
1. (S)-Malate:CoA ligase (ADP-forming), EC 6.2.1.9
   ATP + CoA + L-Malate => Phosphate + ADP + Malyl-CoA  (cytosol)
   Genes: CP063121_1_1543 and CP063121_1_1544

CMP-2-keto-3-deoxy-D-glycero-D-galacto-nononate biosynthesis
1. ATP:D-mannose 6-phosphotransferase, EC 2.7.1.7
   ATP + D-Mannose => H+ + ADP + D-mannose-6-phosphate  (cytosol)

ARGDEGRAD-PWY2
1. Carbamoyl-phosphate:L-ornithine carbamoyltransferase, EC 2.1.3.3
   Ornithine + Carbamoylphosphate => Phosphate + H+ + Citrulline  (cytosol)
   Genes: CP063121_1_538

L-citrulline degradation
1. Carbamoyl-phosphate:L-ornithine carbamoyltransferase, EC 2.1.3.3
   Ornithine + Carbamoylphosphate => Phosphate + H+ + Citrulline  (cytosol)
   Genes: CP063121_1_538

S-methyl-5'-thioadenosine degradation II
1. S-methyl-5'-thioadenosine:phosphate S-methyl-5-thio-alpha-D-ribosyl-transferase, EC 2.4.2.28
   Phosphate + 5-Methylthioadenosine <=> Adenine + methylthioribose-1-phosphate  (cytosol)
   Genes: CP063121_1_96
2. 5-deoxyadenosine phosphorylase, EC 2.4.2.28
   Phosphate + 5'-Deoxyadenosine => Adenine + 5-Deoxyribose-1-phosphate  (cytosol)
   Genes: CP063121_1_96

5'-deoxyadenosine degradation I
1. S-methyl-5'-thioadenosine:phosphate S-methyl-5-thio-alpha-D-ribosyl-transferase, EC 2.4.2.28
   Phosphate + 5-Methylthioadenosine <=> Adenine + methylthioribose-1-phosphate  (cytosol)
   Genes: CP063121_1_96
2. 5-deoxyadenosine phosphorylase, EC 2.4.2.28
   Phosphate + 5'-Deoxyadenosine => Adenine + 5-Deoxyribose-1-phosphate  (cytosol)
   Genes: CP063121_1_96

UDP-beta-L-arabinose biosynthesis I (from UDP-alpha-D-xylose)
1. UDP-L-arabinose 4-epimerase, EC 5.1.3.5
   UDP-L-arabinose <=> UDP-xylose  (cytosol)
   Genes: CP063121_1_76

succinoglycan biosynthesis
1. UDP galactose:undecaprenyl-phosphate galactose phosphotransferase, EC 2.7.8.6
   UDP-galactose + Undecaprenylphosphate <=> UMP + alpha-D-Galactosyl-diphosphoundecaprenol  (cytosol)
   Genes: CP063121_1_240

Salmonella enterica serotype O:4 O antigen biosynthesis (group B1)
1. UDP galactose:undecaprenyl-phosphate galactose phosphotransferase, EC 2.7.8.6
   UDP-galactose + Undecaprenylphosphate <=> UMP + alpha-D-Galactosyl-diphosphoundecaprenol  (cytosol)
   Genes: CP063121_1_240

Salmonella enterica serotype O:8 O antigen biosynthesis
1. UDP galactose:undecaprenyl-phosphate galactose phosphotransferase, EC 2.7.8.6
   UDP-galactose + Undecaprenylphosphate <=> UMP + alpha-D-Galactosyl-diphosphoundecaprenol  (cytosol)
   Genes: CP063121_1_240

Salmonella enterica serotype O:9 O antigen biosynthesis
1. UDP galactose:undecaprenyl-phosphate galactose phosphotransferase, EC 2.7.8.6
   UDP-galactose + Undecaprenylphosphate <=> UMP + alpha-D-Galactosyl-diphosphoundecaprenol  (cytosol)
   Genes: CP063121_1_240

Salmonella enterica serotype O:3,10 O antigen biosynthesis
1. UDP galactose:undecaprenyl-phosphate galactose phosphotransferase, EC 2.7.8.6
   UDP-galactose + Undecaprenylphosphate <=> UMP + alpha-D-Galactosyl-diphosphoundecaprenol  (cytosol)
   Genes: CP063121_1_240

Salmonella enterica serotype O:9,46 O antigen biosynthesis
1. UDP galactose:undecaprenyl-phosphate galactose phosphotransferase, EC 2.7.8.6
   UDP-galactose + Undecaprenylphosphate <=> UMP + alpha-D-Galactosyl-diphosphoundecaprenol  (cytosol)
   Genes: CP063121_1_240

Salmonella enterica serotype O:2 O antigen biosynthesis
1. UDP galactose:undecaprenyl-phosphate galactose phosphotransferase, EC 2.7.8.6
   UDP-galactose + Undecaprenylphosphate <=> UMP + alpha-D-Galactosyl-diphosphoundecaprenol  (cytosol)
   Genes: CP063121_1_240

Salmonella enterica serotype O:9,46,27 O antigen biosynthesis
1. UDP galactose:undecaprenyl-phosphate galactose phosphotransferase, EC 2.7.8.6
   UDP-galactose + Undecaprenylphosphate <=> UMP + alpha-D-Galactosyl-diphosphoundecaprenol  (cytosol)
   Genes: CP063121_1_240

Porphyromonas gingivalis O-LPS antigen biosynthesis
1. UDP galactose:undecaprenyl-phosphate galactose phosphotransferase, EC 2.7.8.6
   UDP-galactose + Undecaprenylphosphate <=> UMP + alpha-D-Galactosyl-diphosphoundecaprenol  (cytosol)
   Genes: CP063121_1_240

trehalose degradation VI (periplasmic)
1. D-glucose 1-epimerase, EC 5.1.3.3
   D-Glucose <=> beta-D-Glucose  (cytosol)
   Genes: CP063121_1_1005
2. aldose-1-epimerase, EC 5.1.3.3
   beta D-Galactose <=> Galactose  (cytosol)
   Genes: CP063121_1_1005

tetrahydrofolate salvage from 5,10-methenyltetrahydrofolate
1. 5,10-Methenyltetrahydrofolate 5-hydrolase(decyclizing), EC 3.5.4.9
   H2O + 5-10-Methenyltetrahydrofolate <=> H+ + 10-Formyltetrahydrofolate  (cytosol)
   Genes: CP063121_1_816
2. 10-Formyltetrahydrofolate:5'-phosphoribosylglycinamide formyltransferase, EC 2.1.2.2
   10-Formyltetrahydrofolate + GAR <=> H+ + Tetrahydrofolate + N-Formyl-GAR  (cytosol)
   Genes: CP063121_1_943

geranyl diphosphate biosynthesis
1. Dimethylallyl-diphosphate:isopentenyl-diphosphate, EC 2.5.1.1
   Isopentenyldiphosphate + DMAPP <=> PPi + H+ + Geranyldiphosphate  (cytosol)
   Genes: CP063121_1_1417

trans, trans-farnesyl diphosphate biosynthesis
1. Dimethylallyl-diphosphate:isopentenyl-diphosphate, EC 2.5.1.1
   Isopentenyldiphosphate + DMAPP <=> PPi + H+ + Geranyldiphosphate  (cytosol)
   Genes: CP063121_1_1417
2. Geranyl-diphosphate:isopentenyl-diphosphate geranyltrans-transferase, EC 2.5.1.10
   Isopentenyldiphosphate + Geranyldiphosphate => PPi + H+ + Farnesyldiphosphate  (cytosol)
   Genes: CP063121_1_1417

taurine biosynthesis I
1. 3-Sulfo-L-alanine carboxy-lyase (taurine-forming), EC 4.1.1.29
   H+ + L-Cysteate => CO2 + Taurine  (cytosol)
   Genes: CP063121_1_15

L-glutamate degradation IX (via 4-aminobutanoate)
1. 3-Sulfo-L-alanine carboxy-lyase (taurine-forming), EC 4.1.1.29
   H+ + L-Cysteate => CO2 + Taurine  (cytosol)
   Genes: CP063121_1_15

pyruvate fermentation to butanoate
1. ATP:butanoate 1-phosphotransferase, EC 2.7.2.7, 2.7.2.1, 2.7.2.15, 2.7.2.14
   ATP + Butyrate <=> ADP + Butanoylphosphate  (cytosol)
   Genes: CP063121_1_1372
2. ATP:branched-chain-fatty-acid 1-phosphotransferase, EC 2.7.2.7, 2.7.2.1, 2.7.2.15, 2.7.2.14
   H+ + ATP + Isobutyrate <=> ADP + 2-Methylpropionyl phosphate  (cytosol)
   Genes: CP063121_1_1372

vitamin B6 degradation
1. Pyridoxine:oxygen oxidoreductase (deaminating), EC 1.4.3.5
   O2 + Pyridoxol => Pyridoxal + H2O2  (cytosol)
   Genes: CP063121_1_572

L-tyrosine biosynthesis II
1. Chorismate pyruvatemutase, EC 5.4.99.5
   Chorismate => Prephenate  (cytosol)
   Genes: CP063121_1_1122 or CP063121_1_1496 or CP063121_1_34
2. L-arogenate:2-oxoglutarate aminotransferase, EC 2.6.1.1, 2.6.1.57, 2.6.1.27
   Oxaloacetate + Pretyrosine <=> L-Aspartate + Prephenate  (cytosol)
   Genes: CP063121_1_1202 or CP063121_1_1426

L-tyrosine biosynthesis III
1. Chorismate pyruvatemutase, EC 5.4.99.5
   Chorismate => Prephenate  (cytosol)
   Genes: CP063121_1_1122 or CP063121_1_1496 or CP063121_1_34
2. L-arogenate:2-oxoglutarate aminotransferase, EC 2.6.1.1, 2.6.1.57, 2.6.1.27
   Oxaloacetate + Pretyrosine <=> L-Aspartate + Prephenate  (cytosol)
   Genes: CP063121_1_1202 or CP063121_1_1426

bacilysin biosynthesis
1. Chorismate pyruvatemutase, EC 5.4.99.5
   Chorismate => Prephenate  (cytosol)
   Genes: CP063121_1_1122 or CP063121_1_1496 or CP063121_1_34

4-aminobenzoate biosynthesis
1. chorismate:L-glutamine aminotransferase, EC 2.6.1.85
   L-Glutamine + Chorismate <=> L-Glutamate + ADC  (cytosol)
   Genes: CP063121_1_1409
2. 4-amino-4-deoxychorismate pyruvate-lyase, EC 4.1.3.38
   ADC => H+ + Pyruvate + ABEE  (cytosol)
   Genes: CP063121_1_555

chloramphenicol biosynthesis
1. chorismate:L-glutamine aminotransferase, EC 2.6.1.85
   L-Glutamine + Chorismate <=> L-Glutamate + ADC  (cytosol)
   Genes: CP063121_1_1409

2,3-dihydroxybenzoate biosynthesis
1. Chorismate hydroxymutase, EC 5.4.4.2
   Chorismate <=> Isochorismate  (cytosol)
   Genes: CP063121_1_34

salicylate biosynthesis I
1. Chorismate hydroxymutase, EC 5.4.4.2
   Chorismate <=> Isochorismate  (cytosol)
   Genes: CP063121_1_34

3-dimethylallyl-4-hydroxybenzoate biosynthesis
1. Prephenate:NAD+ oxidoreductase(decarboxylating), EC 1.3.1.12
   NAD + Prephenate => CO2 + NADH + p-hydroxyphenylpyruvate  (cytosol)
   Genes: CP063121_1_1122 or CP063121_1_1496

3-dehydroquinate biosynthesis I
1. Phosphoenolpyruvate:D-erythrose-4-phosphate C-(1-carboxyvinyl)transferase (phosphate hydrolysing, 2-carboxy-2-oxoethyl-forming), EC 2.5.1.54
   H2O + Phosphoenolpyruvate + D-Erythrose4-phosphate => Phosphate + DAHP  (cytosol)
   Genes: CP063121_1_1306
2. 2-Dehydro-3-deoxy-D-arabino-heptonate 7-phosphate phosphate-lyase (cyclyzing), EC 4.2.3.4
   DAHP => Phosphate + 5-Dehydroquinate  (cytosol)
   Genes: CP063121_1_179

geranylgeranyl diphosphate biosynthesis
1. trans,trans-Farnesyl-diphosphate:isopentenyl-diphosphate farnesyltranstransferase, EC 2.5.1.29
   Isopentenyldiphosphate + Farnesyldiphosphate => PPi + H+ + Geranylgeranyl diphosphate  (cytosol)
   Genes: CP063121_1_1417

fructose degradation
1. ATP:D-fructose-1-phosphate 6-phosphotransferase, EC 2.7.1.56
   ATP + D-fructose-1-phosphate => H+ + ADP + D-fructose-1,6-bisphosphate  (cytosol)
   Genes: CP063121_1_563
2. ATP:D-tagatose-6-phosphate 1-phosphotransferase, EC 2.7.1.11
   ATP + D-Tagatose 6-phosphate => H+ + ADP + D-Tagatose 1,6-biphosphate  (cytosol)
   Genes: CP063121_1_870

thiamine diphosphate biosynthesis III (Staphylococcus)
1. thiamin monophosphate phosphohydrolase, EC 3.1.3.2, 3.1.3.1
   H2O + Thiamine phosphate => Phosphate + Thiamin  (cytosol)
   Genes: CP063121_1_1285 or CP063121_1_1390 or CP063121_1_1600 or CP063121_1_227 or CP063121_1_358 or CP063121_1_365 or CP063121_1_434 or CP063121_1_895

thiamine salvage IV (yeast)
1. thiamin monophosphate phosphohydrolase, EC 3.1.3.2, 3.1.3.1
   H2O + Thiamine phosphate => Phosphate + Thiamin  (cytosol)
   Genes: CP063121_1_1285 or CP063121_1_1390 or CP063121_1_1600 or CP063121_1_227 or CP063121_1_358 or CP063121_1_365 or CP063121_1_434 or CP063121_1_895

ferulate degradation
1. Ferulate:CoA ligase (AMP-forming), EC 6.2.1.34
   ATP + CoA + Ferulate => PPi + H+ + AMP + Feruloyl-CoA  (cytosol)
   Genes: CP063121_1_1369

4-coumarate degradation (anaerobic)
1. Ferulate:CoA ligase (AMP-forming), EC 6.2.1.34
   ATP + CoA + Ferulate => PPi + H+ + AMP + Feruloyl-CoA  (cytosol)
   Genes: CP063121_1_1369

coumarins biosynthesis (engineered)
1. Ferulate:CoA ligase (AMP-forming), EC 6.2.1.34
   ATP + CoA + Ferulate => PPi + H+ + AMP + Feruloyl-CoA  (cytosol)
   Genes: CP063121_1_1369

4-coumarate degradation (aerobic)
1. Ferulate:CoA ligase (AMP-forming), EC 6.2.1.34
   ATP + CoA + Ferulate => PPi + H+ + AMP + Feruloyl-CoA  (cytosol)
   Genes: CP063121_1_1369

trans-caffeate degradation (aerobic)
1. Ferulate:CoA ligase (AMP-forming), EC 6.2.1.34
   ATP + CoA + Ferulate => PPi + H+ + AMP + Feruloyl-CoA  (cytosol)
   Genes: CP063121_1_1369

D-arabinose degradation I
1. L-Fuculose-1-phosphate lactaldehyde-lyase, EC 4.1.2.17
   L-Fuculose1-phosphate <=> Glycerone-phosphate + L-Lactaldehyde  (cytosol)
   Genes: CP063121_1_1137 or CP063121_1_350 or CP063121_1_577 or CP063121_1_805

fucose degradation
1. L-Fuculose-1-phosphate lactaldehyde-lyase, EC 4.1.2.17
   L-Fuculose1-phosphate <=> Glycerone-phosphate + L-Lactaldehyde  (cytosol)
   Genes: CP063121_1_1137 or CP063121_1_350 or CP063121_1_577 or CP063121_1_805

lactate biosynthesis (archaea)
1. L-Fuculose-1-phosphate lactaldehyde-lyase, EC 4.1.2.17
   L-Fuculose1-phosphate <=> Glycerone-phosphate + L-Lactaldehyde  (cytosol)
   Genes: CP063121_1_1137 or CP063121_1_350 or CP063121_1_577 or CP063121_1_805

quinate degradation II
1. Shikimate:NADP+ 3-oxidoreductase, EC 1.1.1.25
   NADP + Shikimate <=> H+ + NADPH + 3-Dehydroshikimate  (cytosol)
   Genes: CP063121_1_478 or CP063121_1_615
2. 3-Dehydroquinate hydro-lyase, EC 4.2.1.10
   5-Dehydroquinate => H2O + 3-Dehydroshikimate  (cytosol)
   Genes: CP063121_1_780

L-arabinose degradation III
1. L-Arabinonate hydro-lyase, EC 4.2.1.25
   L-Arabinonate => H2O + 2-Dehydro-3-deoxy-L-pentonate  (cytosol)
   Genes: CP063121_1_530

L-arabinose degradation V
1. L-Arabinonate hydro-lyase, EC 4.2.1.25
   L-Arabinonate => H2O + 2-Dehydro-3-deoxy-L-pentonate  (cytosol)
   Genes: CP063121_1_530

ribose phosphorylation
1. Deoxyribokinase, EC 2.7.1.229
   ATP + Thyminose => H+ + ADP + deoxyribose-5-phosphate  (cytosol)
   Genes: CP063121_1_351

dTDP-D-forosamine biosynthesis
1. dTDPglucose 4,6-hydro-lyase, EC 4.2.1.46
   dTDPglucose => H2O + dTDP-4-oxo-6-deoxy-D-glucose  (cytosol)
   Genes: CP063121_1_239

dTDP-D-desosamine biosynthesis
1. dTDPglucose 4,6-hydro-lyase, EC 4.2.1.46
   dTDPglucose => H2O + dTDP-4-oxo-6-deoxy-D-glucose  (cytosol)
   Genes: CP063121_1_239

dTDP-3-acetamido-alpha-D-fucose biosynthesis
1. dTDPglucose 4,6-hydro-lyase, EC 4.2.1.46
   dTDPglucose => H2O + dTDP-4-oxo-6-deoxy-D-glucose  (cytosol)
   Genes: CP063121_1_239

dTDP-D-olivose, dTDP-D-oliose and dTDP-D-mycarose biosynthesis
1. dTDPglucose 4,6-hydro-lyase, EC 4.2.1.46
   dTDPglucose => H2O + dTDP-4-oxo-6-deoxy-D-glucose  (cytosol)
   Genes: CP063121_1_239

dTDP-L-olivose biosynthesis
1. dTDPglucose 4,6-hydro-lyase, EC 4.2.1.46
   dTDPglucose => H2O + dTDP-4-oxo-6-deoxy-D-glucose  (cytosol)
   Genes: CP063121_1_239

dTDP-L-mycarose biosynthesis
1. dTDPglucose 4,6-hydro-lyase, EC 4.2.1.46
   dTDPglucose => H2O + dTDP-4-oxo-6-deoxy-D-glucose  (cytosol)
   Genes: CP063121_1_239

dTDP-L-megosamine biosynthesis
1. dTDPglucose 4,6-hydro-lyase, EC 4.2.1.46
   dTDPglucose => H2O + dTDP-4-oxo-6-deoxy-D-glucose  (cytosol)
   Genes: CP063121_1_239

dTDP-4-O-demethyl-beta-L-noviose biosynthesis
1. dTDPglucose 4,6-hydro-lyase, EC 4.2.1.46
   dTDPglucose => H2O + dTDP-4-oxo-6-deoxy-D-glucose  (cytosol)
   Genes: CP063121_1_239

dTDP-D-beta-fucofuranose biosynthesis
1. dTDPglucose 4,6-hydro-lyase, EC 4.2.1.46
   dTDPglucose => H2O + dTDP-4-oxo-6-deoxy-D-glucose  (cytosol)
   Genes: CP063121_1_239

dTDP-N-acetylthomosamine biosynthesis
1. dTDPglucose 4,6-hydro-lyase, EC 4.2.1.46
   dTDPglucose => H2O + dTDP-4-oxo-6-deoxy-D-glucose  (cytosol)
   Genes: CP063121_1_239
2. dTDP-4-amino-4,6-dideoxy-D-glucose acetyltransferase, EC 2.3.1.39
   Acetyl-CoA + dTDP-4-amino-4,6-dideoxy-D-galactose => H+ + CoA + dTDP-4-acetamido-4,6-dideoxy-D-galactose  (cytosol)
   Genes: CP063121_1_212 or CP063121_1_437

dTDP-N-acetylviosamine biosynthesis
1. dTDPglucose 4,6-hydro-lyase, EC 4.2.1.46
   dTDPglucose => H2O + dTDP-4-oxo-6-deoxy-D-glucose  (cytosol)
   Genes: CP063121_1_239

dTDP-3-acetamido-3,6-dideoxy-alpha-D-glucose biosynthesis
1. dTDPglucose 4,6-hydro-lyase, EC 4.2.1.46
   dTDPglucose => H2O + dTDP-4-oxo-6-deoxy-D-glucose  (cytosol)
   Genes: CP063121_1_239

dTDP-6-deoxy-alpha-D-allose biosynthesis
1. dTDPglucose 4,6-hydro-lyase, EC 4.2.1.46
   dTDPglucose => H2O + dTDP-4-oxo-6-deoxy-D-glucose  (cytosol)
   Genes: CP063121_1_239

dTDP-alpha-D-mycaminose biosynthesis
1. dTDPglucose 4,6-hydro-lyase, EC 4.2.1.46
   dTDPglucose => H2O + dTDP-4-oxo-6-deoxy-D-glucose  (cytosol)
   Genes: CP063121_1_239

dTDP-beta-L-4-epi-vancosamine biosynthesis
1. dTDPglucose 4,6-hydro-lyase, EC 4.2.1.46
   dTDPglucose => H2O + dTDP-4-oxo-6-deoxy-D-glucose  (cytosol)
   Genes: CP063121_1_239

dTDP-beta-L-digitoxose biosynthesis
1. dTDPglucose 4,6-hydro-lyase, EC 4.2.1.46
   dTDPglucose => H2O + dTDP-4-oxo-6-deoxy-D-glucose  (cytosol)
   Genes: CP063121_1_239

dTDP-D-ravidosamine and dTDP-4-acetyl-D-ravidosamine biosynthesis
1. dTDPglucose 4,6-hydro-lyase, EC 4.2.1.46
   dTDPglucose => H2O + dTDP-4-oxo-6-deoxy-D-glucose  (cytosol)
   Genes: CP063121_1_239

dTDP-L-daunosamine biosynthesis
1. dTDPglucose 4,6-hydro-lyase, EC 4.2.1.46
   dTDPglucose => H2O + dTDP-4-oxo-6-deoxy-D-glucose  (cytosol)
   Genes: CP063121_1_239

dTDP-sibirosamine biosynthesis
1. dTDPglucose 4,6-hydro-lyase, EC 4.2.1.46
   dTDPglucose => H2O + dTDP-4-oxo-6-deoxy-D-glucose  (cytosol)
   Genes: CP063121_1_239

phenylmercury acetate degradation
1. Hg:NADP+ oxidoreductase, EC 1.16.1.1
   H+ + NADPH + Hg2+ => NADP + Hg  (cytosol)
   Genes: CP063121_1_1756 or CP063121_1_841

D-galactonate degradation
1. D-Galactonate hydro-lyase, EC 4.2.1.140, 4.2.1.6
   D-Galactonate => H2O + 2-Dehydro-3-deoxy-D-galactonate  (cytosol)
   Genes: CP063121_1_530

gallate biosynthesis
1. 3-Dehydroquinate hydro-lyase, EC 4.2.1.10
   5-Dehydroquinate => H2O + 3-Dehydroshikimate  (cytosol)
   Genes: CP063121_1_780

quinate degradation I
1. 3-Dehydroquinate hydro-lyase, EC 4.2.1.10
   5-Dehydroquinate => H2O + 3-Dehydroshikimate  (cytosol)
   Genes: CP063121_1_780

biotin biosynthesis from 8-amino-7-oxononanoate II
1. 7,8-Diaminononanoate:carbon-dioxide cyclo-ligase, EC 6.3.3.3
   CO2 + ATP + 7-8-Diaminononanoate => Phosphate + 3 H+ + ADP + Dethiobiotin  (cytosol)
   Genes: CP063121_1_1387
2. Dethiobiotin:sulfur sulfurtransferase, EC 2.8.1.6
   2 S-Adenosyl-L-methionine + Dethiobiotin + 2 Reducedferredoxin + S => 2 L-Methionine + BIOT + 2 5'-Deoxyadenosine + 2 Oxidizedferredoxin  (cytosol)
   Genes: CP063121_1_1779

biotin biosynthesis from 8-amino-7-oxononanoate III
1. 7,8-Diaminononanoate:carbon-dioxide cyclo-ligase, EC 6.3.3.3
   CO2 + ATP + 7-8-Diaminononanoate => Phosphate + 3 H+ + ADP + Dethiobiotin  (cytosol)
   Genes: CP063121_1_1387
2. Dethiobiotin:sulfur sulfurtransferase, EC 2.8.1.6
   2 S-Adenosyl-L-methionine + Dethiobiotin + 2 Reducedferredoxin + S => 2 L-Methionine + BIOT + 2 5'-Deoxyadenosine + 2 Oxidizedferredoxin  (cytosol)
   Genes: CP063121_1_1779

biotin biosynthesis from 8-amino-7-oxononanoate I
1. 7,8-Diaminononanoate:carbon-dioxide cyclo-ligase, EC 6.3.3.3
   CO2 + ATP + 7-8-Diaminononanoate => Phosphate + 3 H+ + ADP + Dethiobiotin  (cytosol)
   Genes: CP063121_1_1387
2. Dethiobiotin:sulfur sulfurtransferase, EC 2.8.1.6
   2 S-Adenosyl-L-methionine + Dethiobiotin + 2 Reducedferredoxin + S => 2 L-Methionine + BIOT + 2 5'-Deoxyadenosine + 2 Oxidizedferredoxin  (cytosol)
   Genes: CP063121_1_1779

L-proline degradation I
1. L-glutamate 5-semialdehyde dehydratase (spontaneous)
   L-Glutamate5-semialdehyde => H2O + H+ + 1-Pyrroline-5-carboxylate  (cytosol)
2. proline oxidase, EC 1.5.1.2
   L-Proline + Ubiquinone-8 => H+ + 1-Pyrroline-5-carboxylate + Ubiquinol-8  (cytosol)
   Genes: CP063121_1_252

ethylene biosynthesis II (microbes)
1. L-glutamate 5-semialdehyde dehydratase (spontaneous)
   L-Glutamate5-semialdehyde => H2O + H+ + 1-Pyrroline-5-carboxylate  (cytosol)

indolmycin biosynthesis
1. L-glutamate 5-semialdehyde dehydratase (spontaneous)
   L-Glutamate5-semialdehyde => H2O + H+ + 1-Pyrroline-5-carboxylate  (cytosol)
2. phenazine-1-carboxylic acid synthesis, step 2, EC 1.1.1.399
   H2O + 2-amino-2-deoxyisochorismic acid => H+ + Pyruvate + trans-2,3-dihydro-3-hydroxyanthranilic acid  (cytosol)
   Genes: CP063121_1_465

chondroitin sulfate degradation I (bacterial)
1. 4-Deoxy-beta-D-gluc-4-enuronosyl-(1,3)-N-acetyl-D-galactosamine-6-sulfate 6-sulfohydrolase, EC 3.1.6.10
   H2O + 4-Deoxy-beta-D-gluc-4-enuronosyl-(1,3)-N-acetyl-D-galactosamine 6-sulfate => H+ + Sulfate + 4-Deoxy-beta-D-gluc-4-enuronosyl-(1,3)-N-acetyl-D-galactosamine  (cytosol)
   Genes: CP063121_1_648

2,5-xylenol and 3,5-xylenol degradation
1. (R)-2-Methylmalate hydro-lyase, EC 4.2.1.35
   D-Citramalate <=> H2O + Citraconate  (cytosol)
   Genes: CP063121_1_862 and CP063121_1_863

Kdo transfer to lipid IVA I
1. CMP-3-deoxy-D-manno-oct-2-ulosonate:lipid IVA 3-deoxy-D-manno-oct-2-ulosonate transferase, EC 2.4.99.12
   CMP-KDO + Lipid IV(A) => H+ + CMP + KDO-lipid IV(A)  (cytosol)
   Genes: CP063121_1_622
2. CMP-3-deoxy-D-manno-oct-2-ulosonate:(KDO)-lipid IVA 3-deoxy-D-manno-oct-2-ulosonate transferase, EC 2.4.99.13
   CMP-KDO + KDO-lipid IV(A) => H+ + CMP + kdo2-lipid iva  (cytosol)
   Genes: CP063121_1_622

Kdo transfer to lipid IVA II
1. CMP-3-deoxy-D-manno-oct-2-ulosonate:lipid IVA 3-deoxy-D-manno-oct-2-ulosonate transferase, EC 2.4.99.12
   CMP-KDO + Lipid IV(A) => H+ + CMP + KDO-lipid IV(A)  (cytosol)
   Genes: CP063121_1_622

Kdo transfer to lipid IVA (P. putida)
1. CMP-3-deoxy-D-manno-oct-2-ulosonate:lipid IVA 3-deoxy-D-manno-oct-2-ulosonate transferase, EC 2.4.99.12
   CMP-KDO + Lipid IV(A) => H+ + CMP + KDO-lipid IV(A)  (cytosol)
   Genes: CP063121_1_622
2. CMP-3-deoxy-D-manno-oct-2-ulosonate:(KDO)-lipid IVA 3-deoxy-D-manno-oct-2-ulosonate transferase, EC 2.4.99.13
   CMP-KDO + KDO-lipid IV(A) => H+ + CMP + kdo2-lipid iva  (cytosol)
   Genes: CP063121_1_622

Kdo transfer to lipid IVA (P. gingivalis)
1. CMP-3-deoxy-D-manno-oct-2-ulosonate:lipid IVA 3-deoxy-D-manno-oct-2-ulosonate transferase, EC 2.4.99.12
   CMP-KDO + Lipid IV(A) => H+ + CMP + KDO-lipid IV(A)  (cytosol)
   Genes: CP063121_1_622
2. CMP-3-deoxy-D-manno-oct-2-ulosonate:(KDO)-lipid IVA 3-deoxy-D-manno-oct-2-ulosonate transferase, EC 2.4.99.13
   CMP-KDO + KDO-lipid IV(A) => H+ + CMP + kdo2-lipid iva  (cytosol)
   Genes: CP063121_1_622

Kdo transfer to lipid IVA (generic)
1. CMP-3-deoxy-D-manno-oct-2-ulosonate:lipid IVA 3-deoxy-D-manno-oct-2-ulosonate transferase, EC 2.4.99.12
   CMP-KDO + Lipid IV(A) => H+ + CMP + KDO-lipid IV(A)  (cytosol)
   Genes: CP063121_1_622
2. CMP-3-deoxy-D-manno-oct-2-ulosonate:(KDO)-lipid IVA 3-deoxy-D-manno-oct-2-ulosonate transferase, EC 2.4.99.13
   CMP-KDO + KDO-lipid IV(A) => H+ + CMP + kdo2-lipid iva  (cytosol)
   Genes: CP063121_1_622

Kdo transfer to lipid IVA (Vibrio cholerae serogroup O1 El Tor)
1. CMP-3-deoxy-D-manno-oct-2-ulosonate:lipid IVA 3-deoxy-D-manno-oct-2-ulosonate transferase, EC 2.4.99.12
   CMP-KDO + Lipid IV(A) => H+ + CMP + KDO-lipid IV(A)  (cytosol)
   Genes: CP063121_1_622

Kdo transfer to lipid IVA (Brucella)
1. CMP-3-deoxy-D-manno-oct-2-ulosonate:lipid IVA 3-deoxy-D-manno-oct-2-ulosonate transferase, EC 2.4.99.12
   CMP-KDO + Lipid IV(A) => H+ + CMP + KDO-lipid IV(A)  (cytosol)
   Genes: CP063121_1_622
2. CMP-3-deoxy-D-manno-oct-2-ulosonate:(KDO)-lipid IVA 3-deoxy-D-manno-oct-2-ulosonate transferase, EC 2.4.99.13
   CMP-KDO + KDO-lipid IV(A) => H+ + CMP + kdo2-lipid iva  (cytosol)
   Genes: CP063121_1_622

Kdo transfer to lipid IVA (H. pylori)
1. CMP-3-deoxy-D-manno-oct-2-ulosonate:lipid IVA 3-deoxy-D-manno-oct-2-ulosonate transferase, EC 2.4.99.12
   CMP-KDO + Lipid IV(A) => H+ + CMP + KDO-lipid IV(A)  (cytosol)
   Genes: CP063121_1_622
2. CMP-3-deoxy-D-manno-oct-2-ulosonate:(KDO)-lipid IVA 3-deoxy-D-manno-oct-2-ulosonate transferase, EC 2.4.99.13
   CMP-KDO + KDO-lipid IV(A) => H+ + CMP + kdo2-lipid iva  (cytosol)
   Genes: CP063121_1_622

lactose degradation II
1. 3-Ketolactose galactohydrolase, EC 3.2.1.23
   H2O + 3-Ketolactose => beta-D-Glucose + 3-Keto-beta-D-galactose  (cytosol)
   Genes: CP063121_1_1798

conversion of succinate to propanoate
1. Methylmalonyl-CoA carboxy-lyase, EC 4.1.1.9
   Methylmalonyl-CoA => CO2 + Propionyl-CoA  (cytosol)
   Genes: CP063121_1_1683 or CP063121_1_1369
2. methylmalonyl-CoA carboxy-lyase, EC 4.1.1.9
   H+ + L-methylmalonyl-CoA => CO2 + Propionyl-CoA  (cytosol)
   Genes: CP063121_1_1683 or CP063121_1_1369

4-aminobenzoate biosynthesis II
1. 4-amino-4-deoxychorismate pyruvate-lyase, EC 4.1.3.38
   ADC => H+ + Pyruvate + ABEE  (cytosol)
   Genes: CP063121_1_555

benzoyl-CoA degradation III (anaerobic)
1. rxn03871, EC 3.1.2.-
   H2O + 2-Oxocyclohexane-1-carbonyl-CoA => 2 H+ + Pimeloyl-CoA  (cytosol)
   Genes: CP063121_1_778

GDP-D-glycero-alpha-D-manno-heptose biosynthesis
1. D-glycero-beta-D-manno-heptose-7-phosphate aldose-ketose-isomerase, EC 5.3.1.28
   Sedoheptulose7-phosphate <=> D-Glycero-D-manno-heptose7-phosphate  (cytosol)
   Genes: CP063121_1_1087

putrescine degradation II
1. rxn05124, EC 1.4.3.-, 1.4.3.M3
   H2O + O2 + gamma-L-Glutamylputrescine => NH3 + H2O2 + gamma-glutamyl-gamma-butyraldehyde  (cytosol)
   Genes: CP063121_1_666

candicidin biosynthesis
1. Acetyl-CoA carbon-dioxide ligase, EC 2.1.3.15
   Acetyl-CoA + carboxybiotin => Malonyl-CoA + BIOT  (cytosol)
   Genes: CP063121_1_1668 and CP063121_1_951
2. Acetyl-CoA:carbon-dioxide ligase (ADP-forming), EC 2.1.3.15
   Acetyl-CoA + Carboxybiotin-carboxyl-carrier protein => Malonyl-CoA + Holo-[carboxylase]  (cytosol)
   Genes: CP063121_1_1668 and CP063121_1_951

bryostatin biosynthesis
1. Malonyl-CoA:[acyl-carrier-protein] S-malonyltransferase, EC 2.3.1.85, 2.3.1.86
   Malonyl-CoA + ACP => CoA + Malonyl-acyl-carrierprotein-  (cytosol)
   Genes: CP063121_1_1369 or CP063121_1_1817 or CP063121_1_212

pederin biosynthesis
1. Malonyl-CoA:[acyl-carrier-protein] S-malonyltransferase, EC 2.3.1.85, 2.3.1.86
   Malonyl-CoA + ACP => CoA + Malonyl-acyl-carrierprotein-  (cytosol)
   Genes: CP063121_1_1369 or CP063121_1_1817 or CP063121_1_212

PWY-8438
1. Malonyl-CoA:[acyl-carrier-protein] S-malonyltransferase, EC 2.3.1.85, 2.3.1.86
   Malonyl-CoA + ACP => CoA + Malonyl-acyl-carrierprotein-  (cytosol)
   Genes: CP063121_1_1369 or CP063121_1_1817 or CP063121_1_212

acyl-CoA hydrolysis
1. Acyl-CoA hydrolase, EC 3.1.2.20
   H2O + Acyl-CoA => 2 H+ + CoA + Carboxylic acid  (cytosol)
   Genes: CP063121_1_1160

NADH to cytochrome bo oxidase electron transfer II
1. NADH:ubiquinone oxidoreductase, EC 1.6.5.9
   H+ + NADH + Q => NAD + QH2  (cytosol)
   Genes: CP063121_1_1313 and CP063121_1_159 and CP063121_1_160 and CP063121_1_161 and CP063121_1_162 and CP063121_1_163 and CP063121_1_164
2. ubiquinol oxidase (H+-transporting), EC 7.1.1.3
   5 H+ [cytosol] + O2 [cytosol] + 2 Ubiquinol-8 [cytosol] => 2 H2O [cytosol] + 5 H+ [extracellular space] + 2 Ubiquinone-8 [cytosol]
   Genes: CP063121_1_979 and CP063121_1_980